Retinol metabolism in Neisseria zoodegmatis
Subsystem of 326523.5 (emmamglass/ProbioticsAndWomensHealth), a genome-scale metabolic model of Neisseria zoodegmatis. It holds 3 reactions and 4 genes.
The model file names no subsystems; reactions are grouped by the subsystem or pathway that their identifiers have in BiGG, VMH, KEGG or MetaCyc, so a group may be only a fragment of its pathway.
The model names genes by KEGG entries, such as echi:FKX85_16765. These are probably homologs, not this organism's own genes.

1. rxn11894, EC 1.1.1.-
   9-cis-Retinol + NADP <=> 9-cis-Retinal + NADPH + H+  (cytosol)
   Genes: echi:FKX85_16765

2. Retinol: Nadp+ Oxidoreductase, EC 1.1.1.-, 1.1.1.300
   Retinol + NADP <=> Retinal + NADPH + H+  (cytosol)
   Genes: echi:FKX85_16765

3. Retinol Dehydrogenase, EC 1.1.1.1, 1.1.1.105
   NAD + Retinol <=> NADH + H+ + Retinal  (cytosol)
   Genes: nzo:SAMEA4504057_0298 or std:SPPN_10495 or nwe:SAMEA3174300_1348

Genes: echi:FKX85_16765, nzo:SAMEA4504057_0298, std:SPPN_10495, nwe:SAMEA3174300_1348